One subsystem of miBC2022_Anaerotardibacter_muris_CLA_AA_M13-draft (thh32/MiMiC2), a genome-scale metabolic model of an organism or community that the file does not name: 5 reactions and 1 gene.

- NAD + trans-4-Hydroxy-L-proline → 2 H+ + NADH + 3-Hydroxy-L-1-pyrroline-5-carboxylate in the cytosol. trans-4-Hydroxy-L-proline:NAD+ 5-oxidoreductase (EC 1.5.1.2), encoded by NODE_2_length_297936_cov_54.711142_237443_238231.
- NADP + trans-4-Hydroxy-L-proline → 2 H+ + NADPH + 3-Hydroxy-L-1-pyrroline-5-carboxylate in the cytosol. trans-4-Hydroxy-L-proline:NADP+ 5-oxidoreductase (EC 1.5.1.2), encoded by NODE_2_length_297936_cov_54.711142_237443_238231.
- 2 H+ + NADH + 1-Pyrroline-5-carboxylate → NAD + L-Proline in the cytosol. L-Proline:NAD+ 5-oxidoreductase (EC 1.5.1.2), encoded by NODE_2_length_297936_cov_54.711142_237443_238231.
- L-Proline + Ubiquinone-8 → H+ + 1-Pyrroline-5-carboxylate + Ubiquinol-8 in the cytosol. proline oxidase (EC 1.5.1.2), encoded by NODE_2_length_297936_cov_54.711142_237443_238231.
- 2 H+ + NADPH + 1-Pyrroline-5-carboxylate → NADP + L-Proline in the cytosol. L-Proline:NADP+ 5-oxidoreductase (EC 1.5.1.2), encoded by NODE_2_length_297936_cov_54.711142_237443_238231.

Subsystem: L-arginine degradation VI (arginase 2 pathway)